# Chloroalkane and chloroalkene degradation - Bacillus amyloliquefaciens IT-45
KEGG pathway bami00625
Organism: Bacillus amyloliquefaciens IT-45 (Prokaryotes > Bacteria > Bacilli > Bacillus)
Genes are placed on KEGG's reference pathway by orthology. The organism may not use every step.
Class: Metabolism > Xenobiotics biodegradation and metabolism

Reactions:
Chloroacetaldehyde => Chloroacetic acid. Chloroacetaldehyde + NAD+ + H2O <=> Chloroacetic acid + NADH + H+ (R05286, EC 1.2.1.3). Catalysed by aldehyde dehydrogenase (NAD+): KSO_005720, KSO_000645, KSO_009835.
Chloroacetic acid => Glycolate. Chloroacetic acid + H2O <=> Glycolate + Hydrochloric acid (R05287, EC 3.8.1.2, 3.8.1.3). Catalysed by 2-haloacid dehalogenase: KSO_018430; haloacetate dehalogenase: KSO_016705.
trans-3-Chloro-2-propene-1-ol => trans-3-Chloroallyl aldehyde. trans-3-Chloro-2-propene-1-ol + NAD+ <=> trans-3-Chloroallyl aldehyde + NADH + H+ (R05233, EC 1.1.1.1). Catalysed by S-(hydroxymethyl)glutathione dehydrogenase / alcohol dehydrogenase: KSO_016805, KSO_017895; alcohol dehydrogenase, propanol-preferring: KSO_010635.
trans-3-Chloroallyl aldehyde => trans-3-Chloroacrylic acid. trans-3-Chloroallyl aldehyde + H2O <=> trans-3-Chloroacrylic acid + 2 H+ (R05237, EC 1.2.1.3). Catalysed by aldehyde dehydrogenase (NAD+): KSO_005720, KSO_000645, KSO_009835.
cis-3-Chloro-2-propene-1-ol => cis-3-Chloroallyl aldehyde. cis-3-Chloro-2-propene-1-ol + NAD+ <=> cis-3-Chloroallyl aldehyde + NADH + H+ (R05234, EC 1.1.1.1). Catalysed by S-(hydroxymethyl)glutathione dehydrogenase / alcohol dehydrogenase: KSO_016805, KSO_017895; alcohol dehydrogenase, propanol-preferring: KSO_010635.
cis-3-Chloroallyl aldehyde => cis-3-Chloroacrylic acid. cis-3-Chloroallyl aldehyde + H2O <=> cis-3-Chloroacrylic acid + 2 H+ (R05238, EC 1.2.1.3). Catalysed by aldehyde dehydrogenase (NAD+): KSO_005720, KSO_000645, KSO_009835.
